SO4ASSIM-PWY2 in an organism or community that the file does not name
Subsystem of ecoli_k12_genome (kshitijtandon/fisabio-gapseq-workshop), a genome-scale metabolic model of an organism or community that the file does not name. It holds 10 reactions and 7 genes.

1. ATP:sulfate adenylyltransferase (rxn00379_c0), EC 2.7.7.4
   ATP + Sulfate ⇌ PPi + APS  (cytosol)
   Genes: NP_417231.1 and NP_417232.1
   KEGG R00529; MetaNetX MNXR104240

2. ATP:adenylylsulfate 3'-phosphotransferase (rxn00361_c0), EC 2.7.1.25
   ATP + APS → H+ + ADP + 3-phosphoadenylylsulfate  (cytosol)
   Genes: NP_417230.1
   KEGG R00509; MetaNetX MNXR95159

3. 3'-Phospho-5'-adenylyl sulfate 3'-phosphohydrolase (rxn00360_c0), EC 3.1.3.7
   H2O + 3-phosphoadenylylsulfate → Phosphate + APS  (cytosol)
   Genes: NP_418635.1
   KEGG R00508; MetaNetX MNXR96322

4. adenosine 3',5'-bisphosphate,sulfite:oxidized-thioredoxin oxidoreductase (3'-phosphoadenosine-5'-phosphosulfate -forming) (rxn05239_c0), EC 1.8.4.8
   3-phosphoadenylylsulfate + trdrd → H+ + Adenosine 3-5-bisphosphate + Sulfite + trdox  (cytosol)
   Genes: NP_417242.1
   KEGG R02021; MetaNetX MNXR102376

5. Adenosine 3',5'-bisphosphate 3'-phosphohydrolase (rxn00137_c0), EC 3.1.3.7
   H2O + Adenosine 3-5-bisphosphate → Phosphate + AMP  (cytosol)
   Genes: NP_418635.1
   KEGG R00188; MetaNetX MNXR96321

6. hydrogen-sulfide:NADP+ oxidoreductase (rxn00623_c0), EC 1.8.1.2
   3 H+ + 3 NADPH + Sulfite → 3 H2O + 3 NADP + H2S  (cytosol)
   Genes: NP_417243.1 and NP_417244.1
   KEGG R00858; MetaNetX MNXR104650

7. phosphoadenylyl-sulfate reductase (glutaredoxin) (rxn09069_c0), EC 1.8.4.8
   3-phosphoadenylylsulfate + glutaredoxin (reduced) → H+ + Adenosine 3-5-bisphosphate + Sulfite + glutaredoxin (oxidized)  (cytosol)
   Genes: NP_417242.1

8. Hydrogen selenide:NADP+ oxidoreductase (rxn02570_c0), EC 1.8.1.2
   3 H2O + 4 NADP + Selenide ⇌ 2 H+ + 4 NADPH + Selenite  (cytosol)
   Genes: NP_417243.1 and NP_417244.1

9. ATP:selenate adenylyltransferase (rxn03373_c0), EC 2.7.7.4
   ATP + Selenate → PPi + H+ + Adenylylselenate  (cytosol)
   Genes: NP_417231.1 and NP_417232.1
   KEGG R04929; MetaNetX MNXR109227

10. ATP:adenylylsulfate 3'-phosphotransferase (rxn03372_c0), EC 2.7.1.25
   ATP + Adenylylselenate → H+ + ADP + 3'-Phosphoadenylylselenate  (cytosol)
   Genes: NP_417230.1
   KEGG R04928; MetaNetX MNXR109226

Genes: NP_418635.1, NP_417230.1, NP_417231.1, NP_417232.1, NP_417243.1, NP_417244.1, NP_417242.1